One subsystem of PS_utrecht_gapfilled_RCH2-sucrose (NJPBioInfoProjects/bf768_final_project_psimiae_database), a genome-scale metabolic model of an organism or community that the file does not name: 3 reactions.
The model file names no subsystems; reactions are grouped by the subsystem or pathway that their identifiers have in BiGG, VMH, KEGG or MetaCyc, so a group may be only a fragment of its pathway.

1. D-threo-2,4-diaminopentanoate:NAD+ oxidoreductase (deaminating), EC 1.4.1.12
   2-Amino-4-oxopentanoate + NADH + NH3 + H+ -> H2O + 2,4-Diaminopentanoate + NAD  (cytosol)

2. D-Ornithine 4,5-aminomutase, EC 5.4.3.5
   2,4-Diaminopentanoate -> D-Ornithine  (cytosol)

3. ornithine racemase, EC 5.1.1.10, 5.1.1.12, 5.1.1.9
   D-Ornithine -> Ornithine  (cytosol)

Subsystem: D-Arginine and D-ornithine metabolism